Model Exported from COBRA Toolbox (emilpaulitz/PCM): Water-water cycle (part 13 of 47)
Organism: an organism or community that the file does not name
1231 reactions and 67 genes.

435. photosystem II (PSII_h_EXP_20), EC 1.10.3.9
   2 H2O, water [chloroplast] + 4 H+, proton [chloroplast] + 4 Photon [chloroplast] + 2 Plastoquinone-9 [chloroplast] + 0.0101535 prot_G00236 [chloroplast] + 0.00851752 prot_G00247 [chloroplast] + 0.0043989 prot_G00294 [chloroplast] + 0.00585607 prot_G00357 [chloroplast] + 0.00411388 prot_G00602 [chloroplast] + 0.00354605 prot_G00645 [chloroplast] + 0.00334461 prot_G00899 [chloroplast] + 0.00721216 prot_G00996 [chloroplast] + 0.0106338 prot_G01424 [chloroplast] + 0.0170967 prot_G01606 [chloroplast] + 0.0266649 prot_G01623 [chloroplast] + 0.0033811 prot_G01673 [chloroplast] + 0.0118793 prot_G01693 [chloroplast] + 0.0144323 prot_P56761 [chloroplast] + 0.00342562 prot_P56779 [chloroplast] + 0.00150243 prot_P56781 [chloroplast] + 0.0025454 prot_P56782 [chloroplast] + 0.00239724 prot_P56790 [chloroplast] + 0.00163125 prot_P60129 [chloroplast] + 0.00139477 prot_P61839 [chloroplast] + 0.00161446 prot_P62095 [chloroplast] + 0.00152104 prot_P62100 [chloroplast] + 0.00138054 prot_P62109 [chloroplast] + 0.00172321 prot_P62113 [chloroplast] -> O2, oxygen [chloroplast] + 4 H+, proton [thylakoidLumen] + 2 Plastoquinol-9 [chloroplast]
   Genes: ATSah_0_CG10560 and ATSah_0_CG11090 and ATSah_0_CG11100 and ATSah_0_CG11420 and ATSah_0_1G15510 and ATSah_0_1G42560 and ATSah_0_1G60130 and ATSah_0_1G70900 and ATSah_0_2G15380 and ATSah_0_2G30860 and ATSah_0_3G30240 and ATSah_0_4G29200 and ATSah_0_5G64760 and AtCg00070 and AtCg00080 and AtCg00220 and AtCg00270 and AtCg00300 and AtCg00550 and AtCg00560 and AtCg00570 and AtCg00580 and AtCg00690 and AtCg00700
   KEGG R09503; MetaNetX MNXR112923

436. photosystem II (PSII_h_EXP_200), EC 1.10.3.9
   2 H2O, water [chloroplast] + 4 H+, proton [chloroplast] + 4 Photon [chloroplast] + 2 Plastoquinone-9 [chloroplast] + 0.0101535 prot_G00236 [chloroplast] + 0.00851752 prot_G00247 [chloroplast] + 0.0043989 prot_G00294 [chloroplast] + 0.00585607 prot_G00357 [chloroplast] + 0.00411388 prot_G00602 [chloroplast] + 0.00354605 prot_G00645 [chloroplast] + 0.00334461 prot_G00899 [chloroplast] + 0.00721216 prot_G00996 [chloroplast] + 0.0106338 prot_G01424 [chloroplast] + 0.0170967 prot_G01637 [chloroplast] + 0.0118793 prot_G01662 [chloroplast] + 0.0033811 prot_G01673 [chloroplast] + 0.0266649 prot_G01748 [chloroplast] + 0.0144323 prot_P56761 [chloroplast] + 0.00342562 prot_P56779 [chloroplast] + 0.00150243 prot_P56781 [chloroplast] + 0.0025454 prot_P56782 [chloroplast] + 0.00239724 prot_P56790 [chloroplast] + 0.00163125 prot_P60129 [chloroplast] + 0.00139477 prot_P61839 [chloroplast] + 0.00161446 prot_P62095 [chloroplast] + 0.00152104 prot_P62100 [chloroplast] + 0.00138054 prot_P62109 [chloroplast] + 0.00172321 prot_P62113 [chloroplast] -> O2, oxygen [chloroplast] + 4 H+, proton [thylakoidLumen] + 2 Plastoquinol-9 [chloroplast]
   Genes: ATSah_0_CG10150 and ATSah_0_CG10210 and ATSah_0_CG10980 and ATSah_0_CG11100 and ATSah_0_1G15510 and ATSah_0_1G42560 and ATSah_0_1G60130 and ATSah_0_1G70900 and ATSah_0_2G15380 and ATSah_0_2G30860 and ATSah_0_3G30240 and ATSah_0_4G29200 and ATSah_0_5G64760 and AtCg00070 and AtCg00080 and AtCg00220 and AtCg00270 and AtCg00300 and AtCg00550 and AtCg00560 and AtCg00570 and AtCg00580 and AtCg00690 and AtCg00700
   KEGG R09503; MetaNetX MNXR112923

437. photosystem II (PSII_h_EXP_201), EC 1.10.3.9
   2 H2O, water [chloroplast] + 4 H+, proton [chloroplast] + 4 Photon [chloroplast] + 2 Plastoquinone-9 [chloroplast] + 0.0101535 prot_G00236 [chloroplast] + 0.00851752 prot_G00247 [chloroplast] + 0.0043989 prot_G00294 [chloroplast] + 0.00585607 prot_G00357 [chloroplast] + 0.00411388 prot_G00602 [chloroplast] + 0.00354605 prot_G00645 [chloroplast] + 0.00334461 prot_G00899 [chloroplast] + 0.00721216 prot_G00996 [chloroplast] + 0.0106338 prot_G01424 [chloroplast] + 0.0170967 prot_G01606 [chloroplast] + 0.0033811 prot_G01673 [chloroplast] + 0.0118793 prot_G01704 [chloroplast] + 0.0266649 prot_G01748 [chloroplast] + 0.0144323 prot_P56761 [chloroplast] + 0.00342562 prot_P56779 [chloroplast] + 0.00150243 prot_P56781 [chloroplast] + 0.0025454 prot_P56782 [chloroplast] + 0.00239724 prot_P56790 [chloroplast] + 0.00163125 prot_P60129 [chloroplast] + 0.00139477 prot_P61839 [chloroplast] + 0.00161446 prot_P62095 [chloroplast] + 0.00152104 prot_P62100 [chloroplast] + 0.00138054 prot_P62109 [chloroplast] + 0.00172321 prot_P62113 [chloroplast] -> O2, oxygen [chloroplast] + 4 H+, proton [thylakoidLumen] + 2 Plastoquinol-9 [chloroplast]
   Genes: ATSah_0_CG10040 and ATSah_0_CG10210 and ATSah_0_CG11090 and ATSah_0_CG11100 and ATSah_0_1G15510 and ATSah_0_1G42560 and ATSah_0_1G60130 and ATSah_0_1G70900 and ATSah_0_2G15380 and ATSah_0_2G30860 and ATSah_0_3G30240 and ATSah_0_4G29200 and ATSah_0_5G64760 and AtCg00070 and AtCg00080 and AtCg00220 and AtCg00270 and AtCg00300 and AtCg00550 and AtCg00560 and AtCg00570 and AtCg00580 and AtCg00690 and AtCg00700
   KEGG R09503; MetaNetX MNXR112923

438. photosystem II (PSII_h_EXP_202), EC 1.10.3.9
   2 H2O, water [chloroplast] + 4 H+, proton [chloroplast] + 4 Photon [chloroplast] + 2 Plastoquinone-9 [chloroplast] + 0.0101535 prot_G00236 [chloroplast] + 0.00851752 prot_G00247 [chloroplast] + 0.0043989 prot_G00294 [chloroplast] + 0.00585607 prot_G00357 [chloroplast] + 0.00411388 prot_G00602 [chloroplast] + 0.00354605 prot_G00645 [chloroplast] + 0.00334461 prot_G00899 [chloroplast] + 0.00721216 prot_G00996 [chloroplast] + 0.0106338 prot_G01424 [chloroplast] + 0.0033811 prot_G01701 [chloroplast] + 0.0118793 prot_G01704 [chloroplast] + 0.0170967 prot_G01712 [chloroplast] + 0.0266649 prot_G01722 [chloroplast] + 0.0144323 prot_P56761 [chloroplast] + 0.00342562 prot_P56779 [chloroplast] + 0.00150243 prot_P56781 [chloroplast] + 0.0025454 prot_P56782 [chloroplast] + 0.00239724 prot_P56790 [chloroplast] + 0.00163125 prot_P60129 [chloroplast] + 0.00139477 prot_P61839 [chloroplast] + 0.00161446 prot_P62095 [chloroplast] + 0.00152104 prot_P62100 [chloroplast] + 0.00138054 prot_P62109 [chloroplast] + 0.00172321 prot_P62113 [chloroplast] -> O2, oxygen [chloroplast] + 4 H+, proton [thylakoidLumen] + 2 Plastoquinol-9 [chloroplast]
   Genes: ATSah_0_CG10040 and ATSah_0_CG10620 and ATSah_0_CG10880 and ATSah_0_CG10890 and ATSah_0_1G15510 and ATSah_0_1G42560 and ATSah_0_1G60130 and ATSah_0_1G70900 and ATSah_0_2G15380 and ATSah_0_2G30860 and ATSah_0_3G30240 and ATSah_0_4G29200 and ATSah_0_5G64760 and AtCg00070 and AtCg00080 and AtCg00220 and AtCg00270 and AtCg00300 and AtCg00550 and AtCg00560 and AtCg00570 and AtCg00580 and AtCg00690 and AtCg00700
   KEGG R09503; MetaNetX MNXR112923

439. photosystem II (PSII_h_EXP_203), EC 1.10.3.9
   2 H2O, water [chloroplast] + 4 H+, proton [chloroplast] + 4 Photon [chloroplast] + 2 Plastoquinone-9 [chloroplast] + 0.0101535 prot_G00236 [chloroplast] + 0.00851752 prot_G00247 [chloroplast] + 0.0043989 prot_G00294 [chloroplast] + 0.00585607 prot_G00357 [chloroplast] + 0.00411388 prot_G00602 [chloroplast] + 0.00354605 prot_G00645 [chloroplast] + 0.00334461 prot_G00899 [chloroplast] + 0.00721216 prot_G00996 [chloroplast] + 0.0106338 prot_G01424 [chloroplast] + 0.0170967 prot_G01637 [chloroplast] + 0.0115563 prot_G01681 [chloroplast] + 0.0033811 prot_G01701 [chloroplast] + 0.0266649 prot_G01748 [chloroplast] + 0.0144323 prot_P56761 [chloroplast] + 0.00342562 prot_P56779 [chloroplast] + 0.00150243 prot_P56781 [chloroplast] + 0.0025454 prot_P56782 [chloroplast] + 0.00239724 prot_P56790 [chloroplast] + 0.00163125 prot_P60129 [chloroplast] + 0.00139477 prot_P61839 [chloroplast] + 0.00161446 prot_P62095 [chloroplast] + 0.00152104 prot_P62100 [chloroplast] + 0.00138054 prot_P62109 [chloroplast] + 0.00172321 prot_P62113 [chloroplast] -> O2, oxygen [chloroplast] + 4 H+, proton [thylakoidLumen] + 2 Plastoquinol-9 [chloroplast]
   Genes: ATSah_0_CG10210 and ATSah_0_CG10340 and ATSah_0_CG10890 and ATSah_0_CG10980 and ATSah_0_1G15510 and ATSah_0_1G42560 and ATSah_0_1G60130 and ATSah_0_1G70900 and ATSah_0_2G15380 and ATSah_0_2G30860 and ATSah_0_3G30240 and ATSah_0_4G29200 and ATSah_0_5G64760 and AtCg00070 and AtCg00080 and AtCg00220 and AtCg00270 and AtCg00300 and AtCg00550 and AtCg00560 and AtCg00570 and AtCg00580 and AtCg00690 and AtCg00700
   KEGG R09503; MetaNetX MNXR112923

440. photosystem II (PSII_h_EXP_204), EC 1.10.3.9
   2 H2O, water [chloroplast] + 4 H+, proton [chloroplast] + 4 Photon [chloroplast] + 2 Plastoquinone-9 [chloroplast] + 0.0101535 prot_G00236 [chloroplast] + 0.00851752 prot_G00247 [chloroplast] + 0.0043989 prot_G00294 [chloroplast] + 0.00585607 prot_G00357 [chloroplast] + 0.00411388 prot_G00602 [chloroplast] + 0.00354605 prot_G00645 [chloroplast] + 0.00334461 prot_G00899 [chloroplast] + 0.00721216 prot_G00996 [chloroplast] + 0.0106338 prot_G01424 [chloroplast] + 0.0033811 prot_G01591 [chloroplast] + 0.0115563 prot_G01681 [chloroplast] + 0.0170967 prot_G01712 [chloroplast] + 0.0266649 prot_G01748 [chloroplast] + 0.0144323 prot_P56761 [chloroplast] + 0.00342562 prot_P56779 [chloroplast] + 0.00150243 prot_P56781 [chloroplast] + 0.0025454 prot_P56782 [chloroplast] + 0.00239724 prot_P56790 [chloroplast] + 0.00163125 prot_P60129 [chloroplast] + 0.00139477 prot_P61839 [chloroplast] + 0.00161446 prot_P62095 [chloroplast] + 0.00152104 prot_P62100 [chloroplast] + 0.00138054 prot_P62109 [chloroplast] + 0.00172321 prot_P62113 [chloroplast] -> O2, oxygen [chloroplast] + 4 H+, proton [thylakoidLumen] + 2 Plastoquinol-9 [chloroplast]
   Genes: ATSah_0_CG10210 and ATSah_0_CG10340 and ATSah_0_CG10880 and ATSah_0_CG10990 and ATSah_0_1G15510 and ATSah_0_1G42560 and ATSah_0_1G60130 and ATSah_0_1G70900 and ATSah_0_2G15380 and ATSah_0_2G30860 and ATSah_0_3G30240 and ATSah_0_4G29200 and ATSah_0_5G64760 and AtCg00070 and AtCg00080 and AtCg00220 and AtCg00270 and AtCg00300 and AtCg00550 and AtCg00560 and AtCg00570 and AtCg00580 and AtCg00690 and AtCg00700
   KEGG R09503; MetaNetX MNXR112923

441. photosystem II (PSII_h_EXP_205), EC 1.10.3.9
   2 H2O, water [chloroplast] + 4 H+, proton [chloroplast] + 4 Photon [chloroplast] + 2 Plastoquinone-9 [chloroplast] + 0.0101535 prot_G00236 [chloroplast] + 0.00851752 prot_G00247 [chloroplast] + 0.0043989 prot_G00294 [chloroplast] + 0.00585607 prot_G00357 [chloroplast] + 0.00411388 prot_G00602 [chloroplast] + 0.00354605 prot_G00645 [chloroplast] + 0.00334461 prot_G00899 [chloroplast] + 0.00721216 prot_G00996 [chloroplast] + 0.0106338 prot_G01424 [chloroplast] + 0.0266649 prot_G01579 [chloroplast] + 0.0118793 prot_G01662 [chloroplast] + 0.0033811 prot_G01701 [chloroplast] + 0.0170967 prot_G01712 [chloroplast] + 0.0144323 prot_P56761 [chloroplast] + 0.00342562 prot_P56779 [chloroplast] + 0.00150243 prot_P56781 [chloroplast] + 0.0025454 prot_P56782 [chloroplast] + 0.00239724 prot_P56790 [chloroplast] + 0.00163125 prot_P60129 [chloroplast] + 0.00139477 prot_P61839 [chloroplast] + 0.00161446 prot_P62095 [chloroplast] + 0.00152104 prot_P62100 [chloroplast] + 0.00138054 prot_P62109 [chloroplast] + 0.00172321 prot_P62113 [chloroplast] -> O2, oxygen [chloroplast] + 4 H+, proton [thylakoidLumen] + 2 Plastoquinol-9 [chloroplast]
   Genes: ATSah_0_CG10150 and ATSah_0_CG10480 and ATSah_0_CG10880 and ATSah_0_CG10890 and ATSah_0_1G15510 and ATSah_0_1G42560 and ATSah_0_1G60130 and ATSah_0_1G70900 and ATSah_0_2G15380 and ATSah_0_2G30860 and ATSah_0_3G30240 and ATSah_0_4G29200 and ATSah_0_5G64760 and AtCg00070 and AtCg00080 and AtCg00220 and AtCg00270 and AtCg00300 and AtCg00550 and AtCg00560 and AtCg00570 and AtCg00580 and AtCg00690 and AtCg00700
   KEGG R09503; MetaNetX MNXR112923

442. photosystem II (PSII_h_EXP_206), EC 1.10.3.9
   2 H2O, water [chloroplast] + 4 H+, proton [chloroplast] + 4 Photon [chloroplast] + 2 Plastoquinone-9 [chloroplast] + 0.0101535 prot_G00236 [chloroplast] + 0.00851752 prot_G00247 [chloroplast] + 0.0043989 prot_G00294 [chloroplast] + 0.00585607 prot_G00357 [chloroplast] + 0.00411388 prot_G00602 [chloroplast] + 0.00354605 prot_G00645 [chloroplast] + 0.00334461 prot_G00899 [chloroplast] + 0.00721216 prot_G00996 [chloroplast] + 0.0106338 prot_G01424 [chloroplast] + 0.0266649 prot_G01579 [chloroplast] + 0.0170967 prot_G01637 [chloroplast] + 0.0033811 prot_G01701 [chloroplast] + 0.0118793 prot_G01704 [chloroplast] + 0.0144323 prot_P56761 [chloroplast] + 0.00342562 prot_P56779 [chloroplast] + 0.00150243 prot_P56781 [chloroplast] + 0.0025454 prot_P56782 [chloroplast] + 0.00239724 prot_P56790 [chloroplast] + 0.00163125 prot_P60129 [chloroplast] + 0.00139477 prot_P61839 [chloroplast] + 0.00161446 prot_P62095 [chloroplast] + 0.00152104 prot_P62100 [chloroplast] + 0.00138054 prot_P62109 [chloroplast] + 0.00172321 prot_P62113 [chloroplast] -> O2, oxygen [chloroplast] + 4 H+, proton [thylakoidLumen] + 2 Plastoquinol-9 [chloroplast]
   Genes: ATSah_0_CG10040 and ATSah_0_CG10480 and ATSah_0_CG10890 and ATSah_0_CG10980 and ATSah_0_1G15510 and ATSah_0_1G42560 and ATSah_0_1G60130 and ATSah_0_1G70900 and ATSah_0_2G15380 and ATSah_0_2G30860 and ATSah_0_3G30240 and ATSah_0_4G29200 and ATSah_0_5G64760 and AtCg00070 and AtCg00080 and AtCg00220 and AtCg00270 and AtCg00300 and AtCg00550 and AtCg00560 and AtCg00570 and AtCg00580 and AtCg00690 and AtCg00700
   KEGG R09503; MetaNetX MNXR112923

443. photosystem II (PSII_h_EXP_207), EC 1.10.3.9
   2 H2O, water [chloroplast] + 4 H+, proton [chloroplast] + 4 Photon [chloroplast] + 2 Plastoquinone-9 [chloroplast] + 0.0101535 prot_G00236 [chloroplast] + 0.00851752 prot_G00247 [chloroplast] + 0.0043989 prot_G00294 [chloroplast] + 0.00585607 prot_G00357 [chloroplast] + 0.00411388 prot_G00602 [chloroplast] + 0.00354605 prot_G00645 [chloroplast] + 0.00334461 prot_G00899 [chloroplast] + 0.00721216 prot_G00996 [chloroplast] + 0.0106338 prot_G01424 [chloroplast] + 0.0266649 prot_G01579 [chloroplast] + 0.0033811 prot_G01591 [chloroplast] + 0.0118793 prot_G01704 [chloroplast] + 0.0170967 prot_G01712 [chloroplast] + 0.0144323 prot_P56761 [chloroplast] + 0.00342562 prot_P56779 [chloroplast] + 0.00150243 prot_P56781 [chloroplast] + 0.0025454 prot_P56782 [chloroplast] + 0.00239724 prot_P56790 [chloroplast] + 0.00163125 prot_P60129 [chloroplast] + 0.00139477 prot_P61839 [chloroplast] + 0.00161446 prot_P62095 [chloroplast] + 0.00152104 prot_P62100 [chloroplast] + 0.00138054 prot_P62109 [chloroplast] + 0.00172321 prot_P62113 [chloroplast] -> O2, oxygen [chloroplast] + 4 H+, proton [thylakoidLumen] + 2 Plastoquinol-9 [chloroplast]
   Genes: ATSah_0_CG10040 and ATSah_0_CG10480 and ATSah_0_CG10880 and ATSah_0_CG10990 and ATSah_0_1G15510 and ATSah_0_1G42560 and ATSah_0_1G60130 and ATSah_0_1G70900 and ATSah_0_2G15380 and ATSah_0_2G30860 and ATSah_0_3G30240 and ATSah_0_4G29200 and ATSah_0_5G64760 and AtCg00070 and AtCg00080 and AtCg00220 and AtCg00270 and AtCg00300 and AtCg00550 and AtCg00560 and AtCg00570 and AtCg00580 and AtCg00690 and AtCg00700
   KEGG R09503; MetaNetX MNXR112923

444. photosystem II (PSII_h_EXP_208), EC 1.10.3.9
   2 H2O, water [chloroplast] + 4 H+, proton [chloroplast] + 4 Photon [chloroplast] + 2 Plastoquinone-9 [chloroplast] + 0.0101535 prot_G00236 [chloroplast] + 0.00851752 prot_G00247 [chloroplast] + 0.0043989 prot_G00294 [chloroplast] + 0.00585607 prot_G00357 [chloroplast] + 0.00411388 prot_G00602 [chloroplast] + 0.00354605 prot_G00645 [chloroplast] + 0.00334461 prot_G00899 [chloroplast] + 0.00721216 prot_G00996 [chloroplast] + 0.0106338 prot_G01424 [chloroplast] + 0.0266649 prot_G01623 [chloroplast] + 0.0033811 prot_G01701 [chloroplast] + 0.0118793 prot_G01704 [chloroplast] + 0.0170967 prot_G01712 [chloroplast] + 0.0144323 prot_P56761 [chloroplast] + 0.00342562 prot_P56779 [chloroplast] + 0.00150243 prot_P56781 [chloroplast] + 0.0025454 prot_P56782 [chloroplast] + 0.00239724 prot_P56790 [chloroplast] + 0.00163125 prot_P60129 [chloroplast] + 0.00139477 prot_P61839 [chloroplast] + 0.00161446 prot_P62095 [chloroplast] + 0.00152104 prot_P62100 [chloroplast] + 0.00138054 prot_P62109 [chloroplast] + 0.00172321 prot_P62113 [chloroplast] -> O2, oxygen [chloroplast] + 4 H+, proton [thylakoidLumen] + 2 Plastoquinol-9 [chloroplast]
   Genes: ATSah_0_CG10040 and ATSah_0_CG10560 and ATSah_0_CG10880 and ATSah_0_CG10890 and ATSah_0_1G15510 and ATSah_0_1G42560 and ATSah_0_1G60130 and ATSah_0_1G70900 and ATSah_0_2G15380 and ATSah_0_2G30860 and ATSah_0_3G30240 and ATSah_0_4G29200 and ATSah_0_5G64760 and AtCg00070 and AtCg00080 and AtCg00220 and AtCg00270 and AtCg00300 and AtCg00550 and AtCg00560 and AtCg00570 and AtCg00580 and AtCg00690 and AtCg00700
   KEGG R09503; MetaNetX MNXR112923

445. photosystem II (PSII_h_EXP_209), EC 1.10.3.9
   2 H2O, water [chloroplast] + 4 H+, proton [chloroplast] + 4 Photon [chloroplast] + 2 Plastoquinone-9 [chloroplast] + 0.0101535 prot_G00236 [chloroplast] + 0.00851752 prot_G00247 [chloroplast] + 0.0043989 prot_G00294 [chloroplast] + 0.00585607 prot_G00357 [chloroplast] + 0.00411388 prot_G00602 [chloroplast] + 0.00354605 prot_G00645 [chloroplast] + 0.00334461 prot_G00899 [chloroplast] + 0.00721216 prot_G00996 [chloroplast] + 0.0106338 prot_G01424 [chloroplast] + 0.0170967 prot_G01606 [chloroplast] + 0.0118793 prot_G01662 [chloroplast] + 0.0033811 prot_G01701 [chloroplast] + 0.0266649 prot_G01748 [chloroplast] + 0.0144323 prot_P56761 [chloroplast] + 0.00342562 prot_P56779 [chloroplast] + 0.00150243 prot_P56781 [chloroplast] + 0.0025454 prot_P56782 [chloroplast] + 0.00239724 prot_P56790 [chloroplast] + 0.00163125 prot_P60129 [chloroplast] + 0.00139477 prot_P61839 [chloroplast] + 0.00161446 prot_P62095 [chloroplast] + 0.00152104 prot_P62100 [chloroplast] + 0.00138054 prot_P62109 [chloroplast] + 0.00172321 prot_P62113 [chloroplast] -> O2, oxygen [chloroplast] + 4 H+, proton [thylakoidLumen] + 2 Plastoquinol-9 [chloroplast]
   Genes: ATSah_0_CG10150 and ATSah_0_CG10210 and ATSah_0_CG10890 and ATSah_0_CG11090 and ATSah_0_1G15510 and ATSah_0_1G42560 and ATSah_0_1G60130 and ATSah_0_1G70900 and ATSah_0_2G15380 and ATSah_0_2G30860 and ATSah_0_3G30240 and ATSah_0_4G29200 and ATSah_0_5G64760 and AtCg00070 and AtCg00080 and AtCg00220 and AtCg00270 and AtCg00300 and AtCg00550 and AtCg00560 and AtCg00570 and AtCg00580 and AtCg00690 and AtCg00700
   KEGG R09503; MetaNetX MNXR112923

446. photosystem II (PSII_h_EXP_21), EC 1.10.3.9
   2 H2O, water [chloroplast] + 4 H+, proton [chloroplast] + 4 Photon [chloroplast] + 2 Plastoquinone-9 [chloroplast] + 0.0101535 prot_G00236 [chloroplast] + 0.00851752 prot_G00247 [chloroplast] + 0.0043989 prot_G00294 [chloroplast] + 0.00585607 prot_G00357 [chloroplast] + 0.00411388 prot_G00602 [chloroplast] + 0.00354605 prot_G00645 [chloroplast] + 0.00334461 prot_G00899 [chloroplast] + 0.00721216 prot_G00996 [chloroplast] + 0.0106338 prot_G01424 [chloroplast] + 0.0033811 prot_G01591 [chloroplast] + 0.0170967 prot_G01606 [chloroplast] + 0.0118793 prot_G01693 [chloroplast] + 0.0266649 prot_G01737 [chloroplast] + 0.0144323 prot_P56761 [chloroplast] + 0.00342562 prot_P56779 [chloroplast] + 0.00150243 prot_P56781 [chloroplast] + 0.0025454 prot_P56782 [chloroplast] + 0.00239724 prot_P56790 [chloroplast] + 0.00163125 prot_P60129 [chloroplast] + 0.00139477 prot_P61839 [chloroplast] + 0.00161446 prot_P62095 [chloroplast] + 0.00152104 prot_P62100 [chloroplast] + 0.00138054 prot_P62109 [chloroplast] + 0.00172321 prot_P62113 [chloroplast] -> O2, oxygen [chloroplast] + 4 H+, proton [thylakoidLumen] + 2 Plastoquinol-9 [chloroplast]
   Genes: ATSah_0_CG10660 and ATSah_0_CG10990 and ATSah_0_CG11090 and ATSah_0_CG11420 and ATSah_0_1G15510 and ATSah_0_1G42560 and ATSah_0_1G60130 and ATSah_0_1G70900 and ATSah_0_2G15380 and ATSah_0_2G30860 and ATSah_0_3G30240 and ATSah_0_4G29200 and ATSah_0_5G64760 and AtCg00070 and AtCg00080 and AtCg00220 and AtCg00270 and AtCg00300 and AtCg00550 and AtCg00560 and AtCg00570 and AtCg00580 and AtCg00690 and AtCg00700
   KEGG R09503; MetaNetX MNXR112923

447. photosystem II (PSII_h_EXP_210), EC 1.10.3.9
   2 H2O, water [chloroplast] + 4 H+, proton [chloroplast] + 4 Photon [chloroplast] + 2 Plastoquinone-9 [chloroplast] + 0.0101535 prot_G00236 [chloroplast] + 0.00851752 prot_G00247 [chloroplast] + 0.0043989 prot_G00294 [chloroplast] + 0.00585607 prot_G00357 [chloroplast] + 0.00411388 prot_G00602 [chloroplast] + 0.00354605 prot_G00645 [chloroplast] + 0.00334461 prot_G00899 [chloroplast] + 0.00721216 prot_G00996 [chloroplast] + 0.0106338 prot_G01424 [chloroplast] + 0.0118793 prot_G01662 [chloroplast] + 0.0033811 prot_G01673 [chloroplast] + 0.0170967 prot_G01712 [chloroplast] + 0.0266649 prot_G01748 [chloroplast] + 0.0144323 prot_P56761 [chloroplast] + 0.00342562 prot_P56779 [chloroplast] + 0.00150243 prot_P56781 [chloroplast] + 0.0025454 prot_P56782 [chloroplast] + 0.00239724 prot_P56790 [chloroplast] + 0.00163125 prot_P60129 [chloroplast] + 0.00139477 prot_P61839 [chloroplast] + 0.00161446 prot_P62095 [chloroplast] + 0.00152104 prot_P62100 [chloroplast] + 0.00138054 prot_P62109 [chloroplast] + 0.00172321 prot_P62113 [chloroplast] -> O2, oxygen [chloroplast] + 4 H+, proton [thylakoidLumen] + 2 Plastoquinol-9 [chloroplast]
   Genes: ATSah_0_CG10150 and ATSah_0_CG10210 and ATSah_0_CG10880 and ATSah_0_CG11100 and ATSah_0_1G15510 and ATSah_0_1G42560 and ATSah_0_1G60130 and ATSah_0_1G70900 and ATSah_0_2G15380 and ATSah_0_2G30860 and ATSah_0_3G30240 and ATSah_0_4G29200 and ATSah_0_5G64760 and AtCg00070 and AtCg00080 and AtCg00220 and AtCg00270 and AtCg00300 and AtCg00550 and AtCg00560 and AtCg00570 and AtCg00580 and AtCg00690 and AtCg00700
   KEGG R09503; MetaNetX MNXR112923

448. photosystem II (PSII_h_EXP_211), EC 1.10.3.9
   2 H2O, water [chloroplast] + 4 H+, proton [chloroplast] + 4 Photon [chloroplast] + 2 Plastoquinone-9 [chloroplast] + 0.0101535 prot_G00236 [chloroplast] + 0.00851752 prot_G00247 [chloroplast] + 0.0043989 prot_G00294 [chloroplast] + 0.00585607 prot_G00357 [chloroplast] + 0.00411388 prot_G00602 [chloroplast] + 0.00354605 prot_G00645 [chloroplast] + 0.00334461 prot_G00899 [chloroplast] + 0.00721216 prot_G00996 [chloroplast] + 0.0106338 prot_G01424 [chloroplast] + 0.0033811 prot_G01591 [chloroplast] + 0.0170967 prot_G01637 [chloroplast] + 0.0118793 prot_G01662 [chloroplast] + 0.0266649 prot_G01748 [chloroplast] + 0.0144323 prot_P56761 [chloroplast] + 0.00342562 prot_P56779 [chloroplast] + 0.00150243 prot_P56781 [chloroplast] + 0.0025454 prot_P56782 [chloroplast] + 0.00239724 prot_P56790 [chloroplast] + 0.00163125 prot_P60129 [chloroplast] + 0.00139477 prot_P61839 [chloroplast] + 0.00161446 prot_P62095 [chloroplast] + 0.00152104 prot_P62100 [chloroplast] + 0.00138054 prot_P62109 [chloroplast] + 0.00172321 prot_P62113 [chloroplast] -> O2, oxygen [chloroplast] + 4 H+, proton [thylakoidLumen] + 2 Plastoquinol-9 [chloroplast]
   Genes: ATSah_0_CG10150 and ATSah_0_CG10210 and ATSah_0_CG10980 and ATSah_0_CG10990 and ATSah_0_1G15510 and ATSah_0_1G42560 and ATSah_0_1G60130 and ATSah_0_1G70900 and ATSah_0_2G15380 and ATSah_0_2G30860 and ATSah_0_3G30240 and ATSah_0_4G29200 and ATSah_0_5G64760 and AtCg00070 and AtCg00080 and AtCg00220 and AtCg00270 and AtCg00300 and AtCg00550 and AtCg00560 and AtCg00570 and AtCg00580 and AtCg00690 and AtCg00700
   KEGG R09503; MetaNetX MNXR112923

449. photosystem II (PSII_h_EXP_212), EC 1.10.3.9
   2 H2O, water [chloroplast] + 4 H+, proton [chloroplast] + 4 Photon [chloroplast] + 2 Plastoquinone-9 [chloroplast] + 0.0101535 prot_G00236 [chloroplast] + 0.00851752 prot_G00247 [chloroplast] + 0.0043989 prot_G00294 [chloroplast] + 0.00585607 prot_G00357 [chloroplast] + 0.00411388 prot_G00602 [chloroplast] + 0.00354605 prot_G00645 [chloroplast] + 0.00334461 prot_G00899 [chloroplast] + 0.00721216 prot_G00996 [chloroplast] + 0.0106338 prot_G01424 [chloroplast] + 0.0033811 prot_G01591 [chloroplast] + 0.0170967 prot_G01606 [chloroplast] + 0.0118793 prot_G01704 [chloroplast] + 0.0266649 prot_G01748 [chloroplast] + 0.0144323 prot_P56761 [chloroplast] + 0.00342562 prot_P56779 [chloroplast] + 0.00150243 prot_P56781 [chloroplast] + 0.0025454 prot_P56782 [chloroplast] + 0.00239724 prot_P56790 [chloroplast] + 0.00163125 prot_P60129 [chloroplast] + 0.00139477 prot_P61839 [chloroplast] + 0.00161446 prot_P62095 [chloroplast] + 0.00152104 prot_P62100 [chloroplast] + 0.00138054 prot_P62109 [chloroplast] + 0.00172321 prot_P62113 [chloroplast] -> O2, oxygen [chloroplast] + 4 H+, proton [thylakoidLumen] + 2 Plastoquinol-9 [chloroplast]
   Genes: ATSah_0_CG10040 and ATSah_0_CG10210 and ATSah_0_CG10990 and ATSah_0_CG11090 and ATSah_0_1G15510 and ATSah_0_1G42560 and ATSah_0_1G60130 and ATSah_0_1G70900 and ATSah_0_2G15380 and ATSah_0_2G30860 and ATSah_0_3G30240 and ATSah_0_4G29200 and ATSah_0_5G64760 and AtCg00070 and AtCg00080 and AtCg00220 and AtCg00270 and AtCg00300 and AtCg00550 and AtCg00560 and AtCg00570 and AtCg00580 and AtCg00690 and AtCg00700
   KEGG R09503; MetaNetX MNXR112923

450. photosystem II (PSII_h_EXP_213), EC 1.10.3.9
   2 H2O, water [chloroplast] + 4 H+, proton [chloroplast] + 4 Photon [chloroplast] + 2 Plastoquinone-9 [chloroplast] + 0.0101535 prot_G00236 [chloroplast] + 0.00851752 prot_G00247 [chloroplast] + 0.0043989 prot_G00294 [chloroplast] + 0.00585607 prot_G00357 [chloroplast] + 0.00411388 prot_G00602 [chloroplast] + 0.00354605 prot_G00645 [chloroplast] + 0.00334461 prot_G00899 [chloroplast] + 0.00721216 prot_G00996 [chloroplast] + 0.0106338 prot_G01424 [chloroplast] + 0.0170967 prot_G01637 [chloroplast] + 0.0033811 prot_G01673 [chloroplast] + 0.0118793 prot_G01704 [chloroplast] + 0.0266649 prot_G01748 [chloroplast] + 0.0144323 prot_P56761 [chloroplast] + 0.00342562 prot_P56779 [chloroplast] + 0.00150243 prot_P56781 [chloroplast] + 0.0025454 prot_P56782 [chloroplast] + 0.00239724 prot_P56790 [chloroplast] + 0.00163125 prot_P60129 [chloroplast] + 0.00139477 prot_P61839 [chloroplast] + 0.00161446 prot_P62095 [chloroplast] + 0.00152104 prot_P62100 [chloroplast] + 0.00138054 prot_P62109 [chloroplast] + 0.00172321 prot_P62113 [chloroplast] -> O2, oxygen [chloroplast] + 4 H+, proton [thylakoidLumen] + 2 Plastoquinol-9 [chloroplast]
   Genes: ATSah_0_CG10040 and ATSah_0_CG10210 and ATSah_0_CG10980 and ATSah_0_CG11100 and ATSah_0_1G15510 and ATSah_0_1G42560 and ATSah_0_1G60130 and ATSah_0_1G70900 and ATSah_0_2G15380 and ATSah_0_2G30860 and ATSah_0_3G30240 and ATSah_0_4G29200 and ATSah_0_5G64760 and AtCg00070 and AtCg00080 and AtCg00220 and AtCg00270 and AtCg00300 and AtCg00550 and AtCg00560 and AtCg00570 and AtCg00580 and AtCg00690 and AtCg00700
   KEGG R09503; MetaNetX MNXR112923

451. photosystem II (PSII_h_EXP_214), EC 1.10.3.9
   2 H2O, water [chloroplast] + 4 H+, proton [chloroplast] + 4 Photon [chloroplast] + 2 Plastoquinone-9 [chloroplast] + 0.0101535 prot_G00236 [chloroplast] + 0.00851752 prot_G00247 [chloroplast] + 0.0043989 prot_G00294 [chloroplast] + 0.00585607 prot_G00357 [chloroplast] + 0.00411388 prot_G00602 [chloroplast] + 0.00354605 prot_G00645 [chloroplast] + 0.00334461 prot_G00899 [chloroplast] + 0.00721216 prot_G00996 [chloroplast] + 0.0106338 prot_G01424 [chloroplast] + 0.0115563 prot_G01681 [chloroplast] + 0.0033811 prot_G01701 [chloroplast] + 0.0170967 prot_G01712 [chloroplast] + 0.0266649 prot_G01748 [chloroplast] + 0.0144323 prot_P56761 [chloroplast] + 0.00342562 prot_P56779 [chloroplast] + 0.00150243 prot_P56781 [chloroplast] + 0.0025454 prot_P56782 [chloroplast] + 0.00239724 prot_P56790 [chloroplast] + 0.00163125 prot_P60129 [chloroplast] + 0.00139477 prot_P61839 [chloroplast] + 0.00161446 prot_P62095 [chloroplast] + 0.00152104 prot_P62100 [chloroplast] + 0.00138054 prot_P62109 [chloroplast] + 0.00172321 prot_P62113 [chloroplast] -> O2, oxygen [chloroplast] + 4 H+, proton [thylakoidLumen] + 2 Plastoquinol-9 [chloroplast]
   Genes: ATSah_0_CG10210 and ATSah_0_CG10340 and ATSah_0_CG10880 and ATSah_0_CG10890 and ATSah_0_1G15510 and ATSah_0_1G42560 and ATSah_0_1G60130 and ATSah_0_1G70900 and ATSah_0_2G15380 and ATSah_0_2G30860 and ATSah_0_3G30240 and ATSah_0_4G29200 and ATSah_0_5G64760 and AtCg00070 and AtCg00080 and AtCg00220 and AtCg00270 and AtCg00300 and AtCg00550 and AtCg00560 and AtCg00570 and AtCg00580 and AtCg00690 and AtCg00700
   KEGG R09503; MetaNetX MNXR112923

452. photosystem II (PSII_h_EXP_215), EC 1.10.3.9
   2 H2O, water [chloroplast] + 4 H+, proton [chloroplast] + 4 Photon [chloroplast] + 2 Plastoquinone-9 [chloroplast] + 0.0101535 prot_G00236 [chloroplast] + 0.00851752 prot_G00247 [chloroplast] + 0.0043989 prot_G00294 [chloroplast] + 0.00585607 prot_G00357 [chloroplast] + 0.00411388 prot_G00602 [chloroplast] + 0.00354605 prot_G00645 [chloroplast] + 0.00334461 prot_G00899 [chloroplast] + 0.00721216 prot_G00996 [chloroplast] + 0.0106338 prot_G01424 [chloroplast] + 0.0266649 prot_G01579 [chloroplast] + 0.0033811 prot_G01701 [chloroplast] + 0.0118793 prot_G01704 [chloroplast] + 0.0170967 prot_G01712 [chloroplast] + 0.0144323 prot_P56761 [chloroplast] + 0.00342562 prot_P56779 [chloroplast] + 0.00150243 prot_P56781 [chloroplast] + 0.0025454 prot_P56782 [chloroplast] + 0.00239724 prot_P56790 [chloroplast] + 0.00163125 prot_P60129 [chloroplast] + 0.00139477 prot_P61839 [chloroplast] + 0.00161446 prot_P62095 [chloroplast] + 0.00152104 prot_P62100 [chloroplast] + 0.00138054 prot_P62109 [chloroplast] + 0.00172321 prot_P62113 [chloroplast] -> O2, oxygen [chloroplast] + 4 H+, proton [thylakoidLumen] + 2 Plastoquinol-9 [chloroplast]
   Genes: ATSah_0_CG10040 and ATSah_0_CG10480 and ATSah_0_CG10880 and ATSah_0_CG10890 and ATSah_0_1G15510 and ATSah_0_1G42560 and ATSah_0_1G60130 and ATSah_0_1G70900 and ATSah_0_2G15380 and ATSah_0_2G30860 and ATSah_0_3G30240 and ATSah_0_4G29200 and ATSah_0_5G64760 and AtCg00070 and AtCg00080 and AtCg00220 and AtCg00270 and AtCg00300 and AtCg00550 and AtCg00560 and AtCg00570 and AtCg00580 and AtCg00690 and AtCg00700
   KEGG R09503; MetaNetX MNXR112923

453. photosystem II (PSII_h_EXP_216), EC 1.10.3.9
   2 H2O, water [chloroplast] + 4 H+, proton [chloroplast] + 4 Photon [chloroplast] + 2 Plastoquinone-9 [chloroplast] + 0.0101535 prot_G00236 [chloroplast] + 0.00851752 prot_G00247 [chloroplast] + 0.0043989 prot_G00294 [chloroplast] + 0.00585607 prot_G00357 [chloroplast] + 0.00411388 prot_G00602 [chloroplast] + 0.00354605 prot_G00645 [chloroplast] + 0.00334461 prot_G00899 [chloroplast] + 0.00721216 prot_G00996 [chloroplast] + 0.0106338 prot_G01424 [chloroplast] + 0.0170967 prot_G01637 [chloroplast] + 0.0118793 prot_G01662 [chloroplast] + 0.0033811 prot_G01701 [chloroplast] + 0.0266649 prot_G01748 [chloroplast] + 0.0144323 prot_P56761 [chloroplast] + 0.00342562 prot_P56779 [chloroplast] + 0.00150243 prot_P56781 [chloroplast] + 0.0025454 prot_P56782 [chloroplast] + 0.00239724 prot_P56790 [chloroplast] + 0.00163125 prot_P60129 [chloroplast] + 0.00139477 prot_P61839 [chloroplast] + 0.00161446 prot_P62095 [chloroplast] + 0.00152104 prot_P62100 [chloroplast] + 0.00138054 prot_P62109 [chloroplast] + 0.00172321 prot_P62113 [chloroplast] -> O2, oxygen [chloroplast] + 4 H+, proton [thylakoidLumen] + 2 Plastoquinol-9 [chloroplast]
   Genes: ATSah_0_CG10150 and ATSah_0_CG10210 and ATSah_0_CG10890 and ATSah_0_CG10980 and ATSah_0_1G15510 and ATSah_0_1G42560 and ATSah_0_1G60130 and ATSah_0_1G70900 and ATSah_0_2G15380 and ATSah_0_2G30860 and ATSah_0_3G30240 and ATSah_0_4G29200 and ATSah_0_5G64760 and AtCg00070 and AtCg00080 and AtCg00220 and AtCg00270 and AtCg00300 and AtCg00550 and AtCg00560 and AtCg00570 and AtCg00580 and AtCg00690 and AtCg00700
   KEGG R09503; MetaNetX MNXR112923

454. photosystem II (PSII_h_EXP_217), EC 1.10.3.9
   2 H2O, water [chloroplast] + 4 H+, proton [chloroplast] + 4 Photon [chloroplast] + 2 Plastoquinone-9 [chloroplast] + 0.0101535 prot_G00236 [chloroplast] + 0.00851752 prot_G00247 [chloroplast] + 0.0043989 prot_G00294 [chloroplast] + 0.00585607 prot_G00357 [chloroplast] + 0.00411388 prot_G00602 [chloroplast] + 0.00354605 prot_G00645 [chloroplast] + 0.00334461 prot_G00899 [chloroplast] + 0.00721216 prot_G00996 [chloroplast] + 0.0106338 prot_G01424 [chloroplast] + 0.0033811 prot_G01591 [chloroplast] + 0.0118793 prot_G01662 [chloroplast] + 0.0170967 prot_G01712 [chloroplast] + 0.0266649 prot_G01748 [chloroplast] + 0.0144323 prot_P56761 [chloroplast] + 0.00342562 prot_P56779 [chloroplast] + 0.00150243 prot_P56781 [chloroplast] + 0.0025454 prot_P56782 [chloroplast] + 0.00239724 prot_P56790 [chloroplast] + 0.00163125 prot_P60129 [chloroplast] + 0.00139477 prot_P61839 [chloroplast] + 0.00161446 prot_P62095 [chloroplast] + 0.00152104 prot_P62100 [chloroplast] + 0.00138054 prot_P62109 [chloroplast] + 0.00172321 prot_P62113 [chloroplast] -> O2, oxygen [chloroplast] + 4 H+, proton [thylakoidLumen] + 2 Plastoquinol-9 [chloroplast]
   Genes: ATSah_0_CG10150 and ATSah_0_CG10210 and ATSah_0_CG10880 and ATSah_0_CG10990 and ATSah_0_1G15510 and ATSah_0_1G42560 and ATSah_0_1G60130 and ATSah_0_1G70900 and ATSah_0_2G15380 and ATSah_0_2G30860 and ATSah_0_3G30240 and ATSah_0_4G29200 and ATSah_0_5G64760 and AtCg00070 and AtCg00080 and AtCg00220 and AtCg00270 and AtCg00300 and AtCg00550 and AtCg00560 and AtCg00570 and AtCg00580 and AtCg00690 and AtCg00700
   KEGG R09503; MetaNetX MNXR112923

455. photosystem II (PSII_h_EXP_218), EC 1.10.3.9
   2 H2O, water [chloroplast] + 4 H+, proton [chloroplast] + 4 Photon [chloroplast] + 2 Plastoquinone-9 [chloroplast] + 0.0101535 prot_G00236 [chloroplast] + 0.00851752 prot_G00247 [chloroplast] + 0.0043989 prot_G00294 [chloroplast] + 0.00585607 prot_G00357 [chloroplast] + 0.00411388 prot_G00602 [chloroplast] + 0.00354605 prot_G00645 [chloroplast] + 0.00334461 prot_G00899 [chloroplast] + 0.00721216 prot_G00996 [chloroplast] + 0.0106338 prot_G01424 [chloroplast] + 0.0170967 prot_G01606 [chloroplast] + 0.0033811 prot_G01701 [chloroplast] + 0.0118793 prot_G01704 [chloroplast] + 0.0266649 prot_G01748 [chloroplast] + 0.0144323 prot_P56761 [chloroplast] + 0.00342562 prot_P56779 [chloroplast] + 0.00150243 prot_P56781 [chloroplast] + 0.0025454 prot_P56782 [chloroplast] + 0.00239724 prot_P56790 [chloroplast] + 0.00163125 prot_P60129 [chloroplast] + 0.00139477 prot_P61839 [chloroplast] + 0.00161446 prot_P62095 [chloroplast] + 0.00152104 prot_P62100 [chloroplast] + 0.00138054 prot_P62109 [chloroplast] + 0.00172321 prot_P62113 [chloroplast] -> O2, oxygen [chloroplast] + 4 H+, proton [thylakoidLumen] + 2 Plastoquinol-9 [chloroplast]
   Genes: ATSah_0_CG10040 and ATSah_0_CG10210 and ATSah_0_CG10890 and ATSah_0_CG11090 and ATSah_0_1G15510 and ATSah_0_1G42560 and ATSah_0_1G60130 and ATSah_0_1G70900 and ATSah_0_2G15380 and ATSah_0_2G30860 and ATSah_0_3G30240 and ATSah_0_4G29200 and ATSah_0_5G64760 and AtCg00070 and AtCg00080 and AtCg00220 and AtCg00270 and AtCg00300 and AtCg00550 and AtCg00560 and AtCg00570 and AtCg00580 and AtCg00690 and AtCg00700
   KEGG R09503; MetaNetX MNXR112923

456. photosystem II (PSII_h_EXP_219), EC 1.10.3.9
   2 H2O, water [chloroplast] + 4 H+, proton [chloroplast] + 4 Photon [chloroplast] + 2 Plastoquinone-9 [chloroplast] + 0.0101535 prot_G00236 [chloroplast] + 0.00851752 prot_G00247 [chloroplast] + 0.0043989 prot_G00294 [chloroplast] + 0.00585607 prot_G00357 [chloroplast] + 0.00411388 prot_G00602 [chloroplast] + 0.00354605 prot_G00645 [chloroplast] + 0.00334461 prot_G00899 [chloroplast] + 0.00721216 prot_G00996 [chloroplast] + 0.0106338 prot_G01424 [chloroplast] + 0.0033811 prot_G01673 [chloroplast] + 0.0118793 prot_G01704 [chloroplast] + 0.0170967 prot_G01712 [chloroplast] + 0.0266649 prot_G01748 [chloroplast] + 0.0144323 prot_P56761 [chloroplast] + 0.00342562 prot_P56779 [chloroplast] + 0.00150243 prot_P56781 [chloroplast] + 0.0025454 prot_P56782 [chloroplast] + 0.00239724 prot_P56790 [chloroplast] + 0.00163125 prot_P60129 [chloroplast] + 0.00139477 prot_P61839 [chloroplast] + 0.00161446 prot_P62095 [chloroplast] + 0.00152104 prot_P62100 [chloroplast] + 0.00138054 prot_P62109 [chloroplast] + 0.00172321 prot_P62113 [chloroplast] -> O2, oxygen [chloroplast] + 4 H+, proton [thylakoidLumen] + 2 Plastoquinol-9 [chloroplast]
   Genes: ATSah_0_CG10040 and ATSah_0_CG10210 and ATSah_0_CG10880 and ATSah_0_CG11100 and ATSah_0_1G15510 and ATSah_0_1G42560 and ATSah_0_1G60130 and ATSah_0_1G70900 and ATSah_0_2G15380 and ATSah_0_2G30860 and ATSah_0_3G30240 and ATSah_0_4G29200 and ATSah_0_5G64760 and AtCg00070 and AtCg00080 and AtCg00220 and AtCg00270 and AtCg00300 and AtCg00550 and AtCg00560 and AtCg00570 and AtCg00580 and AtCg00690 and AtCg00700
   KEGG R09503; MetaNetX MNXR112923

457. photosystem II (PSII_h_EXP_22), EC 1.10.3.9
   2 H2O, water [chloroplast] + 4 H+, proton [chloroplast] + 4 Photon [chloroplast] + 2 Plastoquinone-9 [chloroplast] + 0.0101535 prot_G00236 [chloroplast] + 0.00851752 prot_G00247 [chloroplast] + 0.0043989 prot_G00294 [chloroplast] + 0.00585607 prot_G00357 [chloroplast] + 0.00411388 prot_G00602 [chloroplast] + 0.00354605 prot_G00645 [chloroplast] + 0.00334461 prot_G00899 [chloroplast] + 0.00721216 prot_G00996 [chloroplast] + 0.0106338 prot_G01424 [chloroplast] + 0.0170967 prot_G01637 [chloroplast] + 0.0033811 prot_G01673 [chloroplast] + 0.0118793 prot_G01693 [chloroplast] + 0.0266649 prot_G01737 [chloroplast] + 0.0144323 prot_P56761 [chloroplast] + 0.00342562 prot_P56779 [chloroplast] + 0.00150243 prot_P56781 [chloroplast] + 0.0025454 prot_P56782 [chloroplast] + 0.00239724 prot_P56790 [chloroplast] + 0.00163125 prot_P60129 [chloroplast] + 0.00139477 prot_P61839 [chloroplast] + 0.00161446 prot_P62095 [chloroplast] + 0.00152104 prot_P62100 [chloroplast] + 0.00138054 prot_P62109 [chloroplast] + 0.00172321 prot_P62113 [chloroplast] -> O2, oxygen [chloroplast] + 4 H+, proton [thylakoidLumen] + 2 Plastoquinol-9 [chloroplast]
   Genes: ATSah_0_CG10660 and ATSah_0_CG10980 and ATSah_0_CG11100 and ATSah_0_CG11420 and ATSah_0_1G15510 and ATSah_0_1G42560 and ATSah_0_1G60130 and ATSah_0_1G70900 and ATSah_0_2G15380 and ATSah_0_2G30860 and ATSah_0_3G30240 and ATSah_0_4G29200 and ATSah_0_5G64760 and AtCg00070 and AtCg00080 and AtCg00220 and AtCg00270 and AtCg00300 and AtCg00550 and AtCg00560 and AtCg00570 and AtCg00580 and AtCg00690 and AtCg00700
   KEGG R09503; MetaNetX MNXR112923